iMM904 (areias03/tmCOM): genome-scale metabolic model of Saccharomyces cerevisiae S288C
File iMM904.xml in the GitHub repository areias03/tmCOM.

The model has 1577 reactions, 1228 metabolites and 904 genes. Metabolites by compartment: cytosol 634, mitochondria 241, extracellular space 164, peroxisome 80, nucleus 40, endoplasmic_Reticulum 28, vacuole 24, Golgi_Apparatus 17.

Subsystems (reactions, genes):
- Exchange and demand reactions: 164, 0
- Transport  Extracellular: 154, 100
- Transport  Mitochondrial: 121, 21
- Nucleotide Salvage Pathway: 83, 30
- Fatty Acid  Biosynthesis: 63, 22
- Sphingolipid Metabolism: 63, 21
- Purine and Pyrimidine Biosynthesis: 52, 49
- Sterol Metabolism: 49, 32
- Tyrosine  Tryptophan  and Phenylalanine Metabolism: 44, 35
- Phospholipid Biosynthesis: 44, 39
- Transport  Peroxisomal: 44, 4
- Fatty Acid Degradation: 42, 7
- tRNA charging: 35, 37
- Arginine and Proline Metabolism: 33, 25
- Transport  Nuclear: 28, 0
- Folate Metabolism: 28, 21
- Alternate Carbon Metabolism: 27, 42
- Complex Alcohol Metabolism: 27, 18
- Transport  Vacuolar: 26, 10
- NAD Biosynthesis: 24, 13
- GlycolysisGluconeogenesis: 22, 29
- Pantothenate and CoA Biosynthesis: 21, 14
- Methionine Metabolism: 20, 16
- Glycine and Serine Metabolism: 19, 17
- Threonine and Lysine Metabolism: 19, 12
- Valine  Leucine  and Isoleucine Metabolism: 19, 10
- Oxidative Phosphorylation: 19, 75
- Pyruvate Metabolism: 18, 21
- Quinone Biosynthesis: 17, 9
- Glutamate metabolism: 17, 18
- Transport  Endoplasmic Reticular: 16, 0
- Histidine Metabolism: 14, 16
- Thiamine Metabolism: 14, 6
- Riboflavin Metabolism: 14, 11
- Porphyrin and Chlorophyll Metabolism: 13, 14
- Other Amino Acid Metabolism: 13, 19
- Pentose Phosphate Pathway: 13, 16
- Citric Acid Cycle: 13, 22
- Galactose metabolism: 13, 12
- Glycerolipid Metabolism: 12, 18
- Cysteine Metabolism: 10, 10
- Anaplerotic reactions: 10, 11
- Other: 10, 11
- Alanine and Aspartate Metabolism: 9, 11
- Pyridoxine Metabolism: 9, 2
- Phospholipid Metabolism: 8, 7
- Glycoprotein Metabolism: 7, 16
- Transport  Golgi Apparatus: 6, 2
- Fructose and Mannose Metabolism: 6, 6
- Glutamine Metabolism: 4, 6
- Nitrogen Metabolism: 3, 4
- Xylose Metabolism: 3, 3
- Arabinose Metabolism: 3, 3
- Fatty Acid Metabolism: 3, 3
- Methane Metabolism: 2, 4
- Asparagine metabolism: 2, 5
- Starch and Sucrose Metabolism: 2, 4
- Anaplerotic Reactions: 1, 2
- Reactions with no subsystem: 1, 0
- Taurine Metabolism: 1, 1

Biomass reaction biomass SC5 notrace: 0.3018 L Glutamate + 0.1854 L Serine + 0.1647 L Proline + 1.7e-05 phosphatidylserine yeast specific + 0.2862 L Lysine + 0.046 GMP + 0.2975 L Aspartate + 0.2646 L Valine + 0.0007 Ergosterol + 0.0599 UMP + 0.0663 L Histidine + 0.0024 dCMP + 0.0507 L Methionine + 0.046 AMP + 0.0024 dGMP + 0.1607 L Arginine + 0.0066 L Cysteine + 4.5e-05 phosphatidylethanolamine yeast specific + 6e-06 Phosphatidate yeast specific + 1.1348 1 3 beta D Glucan + 0.2904 Glycine + 0.8079 Mannan + 6.6e-05 triglyceride yeast specific + 0.1914 L Threonine + 5.3e-05 phosphatidyl 1D myo inositol yeast specific + 0.00099 Riboflavin + 0.1017 L Asparagine + 0.1054 L Glutamine + 0.4588 L Alanine + 59.276 ATP + 0.2964 L Leucine + 0.0284 L Tryptophan + 0.102 L Tyrosine + 0.0015 zymosterol + 0.0036 dTMP + 0.0234 Trehalose + 0.02 Sulfate + 0.0036 dAMP + 0.5185 glycogen + 59.276 H2O + 0.0447 CMP + 0.1927 L Isoleucine + 6e-05 Phosphatidylcholine yeast specific + 0.1339 L Phenylalanine => 58.7 H + 59.305 Phosphate + 59.276 ADP